One subsystem of AGORA2 Escherichia coli KTE58, a genome-scale metabolic model of Escherichia coli KTE58, version 2.01: 21 reactions and 26 genes.

1. Lysine biosynthesis AAA pathway 2/AcetylCoA to Lysine
   N2-Acetyl-L-aminoadipyl-delta-phosphate + Nicotinamide adenine dinucleotide phosphate - reduced → N2-Acetyl-L-aminoadipate semialdehyde + Nicotinamide adenine dinucleotide phosphate + hydrogenphosphate  (cytosol)
   Genes: A1SO_RS03850 or WP_000799949.1 or WP_001289178.1

2. N2-(D-1-carboxylethyl)-L-lysine:NADP+ oxidoreductase (L-lysine-forming)
   Water + Lysopine + Nicotinamide adenine dinucleotide phosphate ⇌ proton + L-lysine + Nicotinamide adenine dinucleotide phosphate - reduced + Pyruvate  (cytosol)
   Genes: A1SO_RS19215 or WP_001331506.1

3. Lysine 2,3-aminomutase (EC 5.4.3.2)
   L-lysine ⇌ (3S)-3,6-Diaminohexanoate  (cytosol)
   Genes: A1SO_RS22430

4. lysine decarboxylase, EC 4.1.1.18
   proton + L-lysine → 1,5-Diaminopentane + Carbon dioxide  (cytosol)
   Genes: (WP_000671170.1 or WP_001295380.1 or A1SO_RS22525 or WP_000978670.1) or A1SO_RS22825 or A1SO_RS20075

5. Cadaverine aminotranferase
   1,5-Diaminopentane + 2-Oxoglutarate → L-glutamate + Water + proton + Piperideine  (cytosol)

6. 5-aminopentanoate:2-oxoglutarate aminotransferase, EC 2.6.1.48
   5-Aminopentanoate + 2-Oxoglutarate ⇌ L-glutamate + 5-Oxopentanoate  (cytosol)

7. succinyldiaminopimelate transaminase, EC 2.6.1.17
   2-Oxoglutarate + N-Succinyl-LL-2,6-diaminoheptanedioate ⇌ L-glutamate + N-Succinyl-2-L-amino-6-oxoheptanedioate  (cytosol)
   Genes: 1182665.3.4283_8.peg

8. glutarate-semialdehyde:NAD+ oxidoreductase, EC 1.2.1.20
   Water + Nicotinamide adenine dinucleotide + 5-Oxopentanoate ⇌ Glutarate + 2 proton + Nicotinamide adenine dinucleotide - reduced  (cytosol)

9. glutaryl-CoA synthetase, EC 6.2.1.6
   ATP + Coenzyme A + Glutarate → ADP + glutaryl-CoA(5-) + hydrogenphosphate  (cytosol)

10. Piperideine dehydrogenase, EC 1.5.1
   2 Water + Nicotinamide adenine dinucleotide + Piperideine → 5-Aminopentanoate + proton + Nicotinamide adenine dinucleotide - reduced  (cytosol)

11. Lysine racemase
   L-lysine ⇌ D-lysine  (cytosol)
   Genes: A1SO_RS09590 or A1SO_RS01370

12. D-2,6-Diaminohexanoic acid 5,6-aminomutase
   D-lysine ⇌ 2,5-Diaminohexanoate  (cytosol)
   Genes: WP_000045298.1

13. 4-hydroxy-tetrahydrodipicolinate synthase
   L-Aspartate 4-semialdehyde + Pyruvate ⇌ 4-hydroxy-tetrahydrodipicolinate + Water + proton  (cytosol)
   Genes: 1182665.3.1346.peg or 1182665.3.3265.peg

14. 4-hydroxy-tetrahydrodipicolinate reductase
   4-hydroxy-tetrahydrodipicolinate + proton + Nicotinamide adenine dinucleotide - reduced ⇌ Water + Nicotinamide adenine dinucleotide + 2,3,4,5-Tetrahydrodipicolinate  (cytosol)
   Genes: 1182665.3.739.peg

15. tetrahydrodipicolinate succinylase, EC 2.3.1.117
   Water + Succinyl-CoA + 2,3,4,5-Tetrahydrodipicolinate → Coenzyme A + N-Succinyl-2-L-amino-6-oxoheptanedioate  (cytosol)
   Genes: 1182665.3.885.peg

16. N-acetyl-L,L-diaminopimelate deacetylase, EC 3.5.1.47
   Water + N6-Acetyl-LL-2,6-diaminoheptanedioate ⇌ LL-2,6-Diaminoheptanedioate + Acetate  (cytosol)
   Genes: 1182665.3.4824_17.peg

17. diaminopimelate epimerase, EC 5.1.1.7
   LL-2,6-Diaminoheptanedioate ⇌ meso-2,6-Diaminoheptanedioate  (cytosol)
   Genes: A1SO_RS01650 or WP_001160654.1

18. diaminopimelate decarboxylase, EC 4.1.1.20
   meso-2,6-Diaminoheptanedioate + proton → Carbon dioxide + L-lysine  (cytosol)
   Genes: 1182665.3.2966_21.peg

19. HMR 6975, EC 2.1.1.43
   S-Adenosyl-L-methionine + Peptidyl-L-lysine → Protein N6-Methyl-L-Lysine + S-Adenosyl-L-homocysteine  (cytosol)
   Genes: A1SO_RS10110

20. S-Adenosyl-L-Methionine:Cytochrome-C-L-Lysine N6-Methyltransferase, EC 2.1.1.43
   Protein N6-Methyl-L-Lysine + S-Adenosyl-L-methionine → Protein N6,N6-dimethyl-L-lysine + S-Adenosyl-L-homocysteine  (cytosol)
   Genes: A1SO_RS10110

21. succinyl-diaminopimelate desuccinylase, EC 3.5.1.18
   Water + N-Succinyl-LL-2,6-diaminoheptanedioate → LL-2,6-Diaminoheptanedioate + Succinate  (cytosol)
   Genes: 1182665.3.3258.peg

Genes: 1182665.3.739.peg, 1182665.3.1346.peg, 1182665.3.3265.peg, A1SO_RS03850, WP_000799949.1, WP_001289178.1, A1SO_RS19215, WP_001331506.1, WP_000045298.1, 1182665.3.4824_17.peg, 1182665.3.2966_21.peg, A1SO_RS01650, WP_001160654.1, A1SO_RS10110, A1SO_RS22430, WP_000671170.1, WP_001295380.1, A1SO_RS22525, WP_000978670.1, A1SO_RS22825, A1SO_RS20075, A1SO_RS09590, A1SO_RS01370, 1182665.3.3258.peg, 1182665.3.4283_8.peg, 1182665.3.885.peg

Subsystem: Lysine metabolism